# Biosynthesis of various plant secondary metabolites - Staphylococcus aureus subsp. aureus ST398 (MRSA)
KEGG pathway sug00999
Organism: Staphylococcus aureus subsp. aureus ST398 (MRSA) (Prokaryotes > Bacteria > Bacilli > Staphylococcus)
Genes are placed on KEGG's reference pathway by orthology. The organism may not use every step.
Class: Metabolism > Biosynthesis of other secondary metabolites

Reactions
* L-Methionine => S-Adenosyl-L-methionine. Orthophosphate + Diphosphate + S-Adenosyl-L-methionine <=> ATP + L-Methionine + H2O (R00177, EC 2.5.1.6). Catalysed by S-adenosylmethionine synthetase: metK (SAPIG1838).
* 3-Dehydroshikimate => 3,5-Dehydroshikimate. 3-Dehydroshikimate + NADP+ <=> 3,5-Dehydroshikimate + NADPH + H+ (R12885, EC 1.1.1.25). Catalysed by shikimate dehydrogenase: aroE (SAPIG1661).
